Transport in an organism or community that the file does not name (part 39 of 103)
Subsystem of modelKMX_Insulin (edkerk/pcSecYeastSpecies), a genome-scale metabolic model of an organism or community that the file does not name. It holds 21468 reactions and 269 genes.
The model file names no subsystems; reactions are grouped by the subsystem or pathway that their identifiers have in BiGG, VMH, KEGG or MetaCyc, so a group may be only a fragment of its pathway.

reaction | equation | compartment | EC | gene rule | PMID
r_0702_2_complex_formation | KLMA 70077 folding [mitochondrion] → r 0702 2 complex [cytoplasm] | several | - | - | -
r_0706_fwd_complex_formation | KLMA 30631 folding [mitochondrion] → r 0706 fwd complex [cytoplasm] | several | - | - | -
r_0706_rvs_complex_formation | KLMA 30631 folding [mitochondrion] → r 0706 rvs complex [cytoplasm] | several | - | - | -
r_0707_complex_formation | KLMA 40259 folding [mitochondrion] → r 0707 complex [cytoplasm] | several | - | - | -
r_0708_fwd_complex_formation | KLMA 30631 folding [mitochondrion] → r 0708 fwd complex [cytoplasm] | several | - | - | -
r_0708_rvs_complex_formation | KLMA 30631 folding [mitochondrion] → r 0708 rvs complex [cytoplasm] | several | - | - | -
r_0709_fwd_complex_formation | KLMA 30631 folding [mitochondrion] → r 0709 fwd complex [cytoplasm] | several | - | - | -
r_0709_rvs_complex_formation | KLMA 30631 folding [mitochondrion] → r 0709 rvs complex [cytoplasm] | several | - | - | -
r_0710_complex_formation | KLMA 40259 folding [mitochondrion] → r 0710 complex [cytoplasm] | several | - | - | -
r_0711_fwd_complex_formation | KLMA 30631 folding [mitochondrion] → r 0711 fwd complex [cytoplasm] | several | - | - | -
r_0711_rvs_complex_formation | KLMA 30631 folding [mitochondrion] → r 0711 rvs complex [cytoplasm] | several | - | - | -
r_0712_complex_formation | KLMA 80130 folding [mitochondrion] → r 0712 complex [cytoplasm] | several | - | - | -
r_0713_complex_formation | KLMA 80130 folding [mitochondrion] → r 0713 complex [cytoplasm] | several | - | - | -
r_0714_2_complex_formation | KLMA 60493 folding [nucleus] → r 0714 2 complex [cytoplasm] | several | - | - | -
r_0715_2_complex_formation | KLMA 60493 folding [nucleus] → r 0715 2 complex [cytoplasm] | several | - | - | -
r_0720_fwd_complex_formation | KLMA 30527 folding [mitochondrion] → r 0720 fwd complex [cytoplasm] | several | - | - | -
r_0720_rvs_complex_formation | KLMA 30527 folding [mitochondrion] → r 0720 rvs complex [cytoplasm] | several | - | - | -
r_0721_fwd_complex_formation | KLMA 30527 folding [mitochondrion] → r 0721 fwd complex [cytoplasm] | several | - | - | -
r_0721_rvs_complex_formation | KLMA 30527 folding [mitochondrion] → r 0721 rvs complex [cytoplasm] | several | - | - | -
r_0724_complex_formation | KLMA 60541 folding [mitochondrion] → r 0724 complex [cytoplasm] | several | - | - | -
r_0725_fwd_complex_formation | KLMA 50493 folding [mitochondrion] → r 0725 fwd complex [cytoplasm] | several | - | - | -
r_0725_rvs_complex_formation | KLMA 50493 folding [mitochondrion] → r 0725 rvs complex [cytoplasm] | several | - | - | -
r_0729_2_fwd_complex_formation | KLMA 40588 folding [nucleus] → r 0729 2 fwd complex [cytoplasm] | several | - | - | -
r_0729_2_rvs_complex_formation | KLMA 40588 folding [nucleus] → r 0729 2 rvs complex [cytoplasm] | several | - | - | -
r_0729_4_fwd_complex_formation | KLMA 60252 folding [nucleus] → r 0729 4 fwd complex [cytoplasm] | several | - | - | -
r_0729_4_rvs_complex_formation | KLMA 60252 folding [nucleus] → r 0729 4 rvs complex [cytoplasm] | several | - | - | -
r_0729_5_fwd_complex_formation | KLMA 10383 folding [nucleus] → r 0729 5 fwd complex [cytoplasm] | several | - | - | -
r_0729_5_rvs_complex_formation | KLMA 10383 folding [nucleus] → r 0729 5 rvs complex [cytoplasm] | several | - | - | -
r_0730_2_fwd_complex_formation | KLMA 40588 folding [nucleus] → r 0730 2 fwd complex [cytoplasm] | several | - | - | -
r_0730_2_rvs_complex_formation | KLMA 40588 folding [nucleus] → r 0730 2 rvs complex [cytoplasm] | several | - | - | -
r_0730_4_fwd_complex_formation | KLMA 60252 folding [nucleus] → r 0730 4 fwd complex [cytoplasm] | several | - | - | -
r_0730_4_rvs_complex_formation | KLMA 60252 folding [nucleus] → r 0730 4 rvs complex [cytoplasm] | several | - | - | -
r_0730_5_fwd_complex_formation | KLMA 10383 folding [nucleus] → r 0730 5 fwd complex [cytoplasm] | several | - | - | -
r_0730_5_rvs_complex_formation | KLMA 10383 folding [nucleus] → r 0730 5 rvs complex [cytoplasm] | several | - | - | -
r_0731_1_complex_formation | KLMA 40588 folding [nucleus] → r 0731 1 complex [cytoplasm] | several | - | - | -
r_0731_3_complex_formation | KLMA 60252 folding [nucleus] → r 0731 3 complex [cytoplasm] | several | - | - | -
r_0731_4_complex_formation | KLMA 10383 folding [nucleus] → r 0731 4 complex [cytoplasm] | several | - | - | -
r_0732_1_fwd_complex_formation | KLMA 30424 folding [mitochondrion] → r 0732 1 fwd complex [cytoplasm] | several | - | - | -
r_0732_1_rvs_complex_formation | KLMA 30424 folding [mitochondrion] → r 0732 1 rvs complex [cytoplasm] | several | - | - | -
r_0732_2_fwd_complex_formation | KLMA 50513 folding [mitochondrion] → r 0732 2 fwd complex [cytoplasm] | several | - | - | -
r_0732_2_rvs_complex_formation | KLMA 50513 folding [mitochondrion] → r 0732 2 rvs complex [cytoplasm] | several | - | - | -
r_0733_fwd_complex_formation | KLMA 50513 folding [mitochondrion] → r 0733 fwd complex [cytoplasm] | several | - | - | -
r_0733_rvs_complex_formation | KLMA 50513 folding [mitochondrion] → r 0733 rvs complex [cytoplasm] | several | - | - | -
r_0734_fwd_complex_formation | KLMA 30424 folding [mitochondrion] → r 0734 fwd complex [cytoplasm] | several | - | - | -
r_0734_rvs_complex_formation | KLMA 30424 folding [mitochondrion] → r 0734 rvs complex [cytoplasm] | several | - | - | -
r_0735_complex_formation | KLMA 50513 folding [mitochondrion] → r 0735 complex [cytoplasm] | several | - | - | -
r_0738_1_complex_formation | KLMA 20817 folding [mitochondrion] → r 0738 1 complex [cytoplasm] | several | - | - | -
r_0749_complex_formation | KLMA 80395 folding [mitochondrion] → r 0749 complex [cytoplasm] | several | - | - | -
r_0750_1_fwd_complex_formation | KLMA 20673 folding [nucleus] → r 0750 1 fwd complex [cytoplasm] | several | - | - | -
r_0750_1_rvs_complex_formation | KLMA 20673 folding [nucleus] → r 0750 1 rvs complex [cytoplasm] | several | - | - | -
r_0750_2_fwd_complex_formation | KLMA 50012 folding [mitochondrion] → r 0750 2 fwd complex [cytoplasm] | several | - | - | -
r_0750_2_rvs_complex_formation | KLMA 50012 folding [mitochondrion] → r 0750 2 rvs complex [cytoplasm] | several | - | - | -
r_0750_3_fwd_complex_formation | KLMA 40404 folding [mitochondrion] → r 0750 3 fwd complex [cytoplasm] | several | - | - | -
r_0750_3_rvs_complex_formation | KLMA 40404 folding [mitochondrion] → r 0750 3 rvs complex [cytoplasm] | several | - | - | -
r_0751_complex_formation | KLMA 70175 folding [mitochondrion] → r 0751 complex [cytoplasm] | several | - | - | -
r_0752_1_complex_formation | KLMA 10437 folding [peroxisome] → r 0752 1 complex [cytoplasm] | several | - | - | -
r_0752_2_complex_formation | KLMA 20774 folding [peroxisome] → r 0752 2 complex [cytoplasm] | several | - | - | -
r_0752_3_complex_formation | KLMA 30640 folding [peroxisome] → r 0752 3 complex [cytoplasm] | several | - | - | -
r_0756_complex_formation | KLMA 70175 folding [mitochondrion] → r 0756 complex [cytoplasm] | several | - | - | -
r_0757_fwd_complex_formation | KLMA 30424 folding [mitochondrion] → r 0757 fwd complex [cytoplasm] | several | - | - | -
r_0757_rvs_complex_formation | KLMA 30424 folding [mitochondrion] → r 0757 rvs complex [cytoplasm] | several | - | - | -
r_0758_fwd_complex_formation | KLMA 30424 folding [mitochondrion] → r 0758 fwd complex [cytoplasm] | several | - | - | -
r_0758_rvs_complex_formation | KLMA 30424 folding [mitochondrion] → r 0758 rvs complex [cytoplasm] | several | - | - | -
r_0759_2_complex_formation | KLMA 40083 folding [peroxisome] → r 0759 2 complex [cytoplasm] | several | - | - | -
r_0760_2_complex_formation | KLMA 40083 folding [peroxisome] → r 0760 2 complex [cytoplasm] | several | - | - | -
r_0761_1_fwd_complex_formation | KLMA 30695 folding [mitochondrion] → r 0761 1 fwd complex [cytoplasm] | several | - | - | -
r_0761_1_rvs_complex_formation | KLMA 30695 folding [mitochondrion] → r 0761 1 rvs complex [cytoplasm] | several | - | - | -
r_0774_1_fwd_complex_formation | KLMA 20673 folding [nucleus] → r 0774 1 fwd complex [cytoplasm] | several | - | - | -
r_0774_1_rvs_complex_formation | KLMA 20673 folding [nucleus] → r 0774 1 rvs complex [cytoplasm] | several | - | - | -
r_0774_2_fwd_complex_formation | KLMA 50012 folding [mitochondrion] → r 0774 2 fwd complex [cytoplasm] | several | - | - | -
r_0774_2_rvs_complex_formation | KLMA 50012 folding [mitochondrion] → r 0774 2 rvs complex [cytoplasm] | several | - | - | -
r_0774_3_fwd_complex_formation | KLMA 40404 folding [mitochondrion] → r 0774 3 fwd complex [cytoplasm] | several | - | - | -
r_0774_3_rvs_complex_formation | KLMA 40404 folding [mitochondrion] → r 0774 3 rvs complex [cytoplasm] | several | - | - | -
r_0776_1_fwd_complex_formation | KLMA 20673 folding [nucleus] → r 0776 1 fwd complex [cytoplasm] | several | - | - | -
r_0776_1_rvs_complex_formation | KLMA 20673 folding [nucleus] → r 0776 1 rvs complex [cytoplasm] | several | - | - | -
r_0776_2_fwd_complex_formation | KLMA 50012 folding [mitochondrion] → r 0776 2 fwd complex [cytoplasm] | several | - | - | -
r_0776_2_rvs_complex_formation | KLMA 50012 folding [mitochondrion] → r 0776 2 rvs complex [cytoplasm] | several | - | - | -
r_0776_3_fwd_complex_formation | KLMA 40404 folding [mitochondrion] → r 0776 3 fwd complex [cytoplasm] | several | - | - | -
r_0776_3_rvs_complex_formation | KLMA 40404 folding [mitochondrion] → r 0776 3 rvs complex [cytoplasm] | several | - | - | -
r_0777_1_fwd_complex_formation | KLMA 20673 folding [nucleus] → r 0777 1 fwd complex [cytoplasm] | several | - | - | -
r_0777_1_rvs_complex_formation | KLMA 20673 folding [nucleus] → r 0777 1 rvs complex [cytoplasm] | several | - | - | -
r_0777_2_fwd_complex_formation | KLMA 50012 folding [mitochondrion] → r 0777 2 fwd complex [cytoplasm] | several | - | - | -
r_0777_2_rvs_complex_formation | KLMA 50012 folding [mitochondrion] → r 0777 2 rvs complex [cytoplasm] | several | - | - | -
r_0777_3_fwd_complex_formation | KLMA 40404 folding [mitochondrion] → r 0777 3 fwd complex [cytoplasm] | several | - | - | -
r_0777_3_rvs_complex_formation | KLMA 40404 folding [mitochondrion] → r 0777 3 rvs complex [cytoplasm] | several | - | - | -
r_0778_1_fwd_complex_formation | KLMA 20673 folding [nucleus] → r 0778 1 fwd complex [cytoplasm] | several | - | - | -
r_0778_1_rvs_complex_formation | KLMA 20673 folding [nucleus] → r 0778 1 rvs complex [cytoplasm] | several | - | - | -
r_0778_2_fwd_complex_formation | KLMA 50012 folding [mitochondrion] → r 0778 2 fwd complex [cytoplasm] | several | - | - | -
r_0778_2_rvs_complex_formation | KLMA 50012 folding [mitochondrion] → r 0778 2 rvs complex [cytoplasm] | several | - | - | -
r_0778_3_fwd_complex_formation | KLMA 40404 folding [mitochondrion] → r 0778 3 fwd complex [cytoplasm] | several | - | - | -
r_0778_3_rvs_complex_formation | KLMA 40404 folding [mitochondrion] → r 0778 3 rvs complex [cytoplasm] | several | - | - | -
r_0779_1_fwd_complex_formation | KLMA 20673 folding [nucleus] → r 0779 1 fwd complex [cytoplasm] | several | - | - | -
r_0779_1_rvs_complex_formation | KLMA 20673 folding [nucleus] → r 0779 1 rvs complex [cytoplasm] | several | - | - | -
r_0779_2_fwd_complex_formation | KLMA 50012 folding [mitochondrion] → r 0779 2 fwd complex [cytoplasm] | several | - | - | -
r_0779_2_rvs_complex_formation | KLMA 50012 folding [mitochondrion] → r 0779 2 rvs complex [cytoplasm] | several | - | - | -
r_0779_3_fwd_complex_formation | KLMA 40404 folding [mitochondrion] → r 0779 3 fwd complex [cytoplasm] | several | - | - | -
r_0779_3_rvs_complex_formation | KLMA 40404 folding [mitochondrion] → r 0779 3 rvs complex [cytoplasm] | several | - | - | -
r_0780_1_fwd_complex_formation | KLMA 20673 folding [nucleus] → r 0780 1 fwd complex [cytoplasm] | several | - | - | -
r_0780_1_rvs_complex_formation | KLMA 20673 folding [nucleus] → r 0780 1 rvs complex [cytoplasm] | several | - | - | -
r_0780_2_fwd_complex_formation | KLMA 50012 folding [mitochondrion] → r 0780 2 fwd complex [cytoplasm] | several | - | - | -
r_0780_2_rvs_complex_formation | KLMA 50012 folding [mitochondrion] → r 0780 2 rvs complex [cytoplasm] | several | - | - | -
r_0780_3_fwd_complex_formation | KLMA 40404 folding [mitochondrion] → r 0780 3 fwd complex [cytoplasm] | several | - | - | -
r_0780_3_rvs_complex_formation | KLMA 40404 folding [mitochondrion] → r 0780 3 rvs complex [cytoplasm] | several | - | - | -
r_0781_1_fwd_complex_formation | KLMA 20673 folding [nucleus] → r 0781 1 fwd complex [cytoplasm] | several | - | - | -
r_0781_1_rvs_complex_formation | KLMA 20673 folding [nucleus] → r 0781 1 rvs complex [cytoplasm] | several | - | - | -
r_0781_2_fwd_complex_formation | KLMA 50012 folding [mitochondrion] → r 0781 2 fwd complex [cytoplasm] | several | - | - | -
r_0781_2_rvs_complex_formation | KLMA 50012 folding [mitochondrion] → r 0781 2 rvs complex [cytoplasm] | several | - | - | -
r_0781_3_fwd_complex_formation | KLMA 40404 folding [mitochondrion] → r 0781 3 fwd complex [cytoplasm] | several | - | - | -
r_0781_3_rvs_complex_formation | KLMA 40404 folding [mitochondrion] → r 0781 3 rvs complex [cytoplasm] | several | - | - | -
r_0782_1_fwd_complex_formation | KLMA 20673 folding [nucleus] → r 0782 1 fwd complex [cytoplasm] | several | - | - | -
r_0782_1_rvs_complex_formation | KLMA 20673 folding [nucleus] → r 0782 1 rvs complex [cytoplasm] | several | - | - | -
r_0782_2_fwd_complex_formation | KLMA 50012 folding [mitochondrion] → r 0782 2 fwd complex [cytoplasm] | several | - | - | -
r_0782_2_rvs_complex_formation | KLMA 50012 folding [mitochondrion] → r 0782 2 rvs complex [cytoplasm] | several | - | - | -
r_0782_3_fwd_complex_formation | KLMA 40404 folding [mitochondrion] → r 0782 3 fwd complex [cytoplasm] | several | - | - | -
r_0782_3_rvs_complex_formation | KLMA 40404 folding [mitochondrion] → r 0782 3 rvs complex [cytoplasm] | several | - | - | -
r_0783_1_fwd_complex_formation | KLMA 20673 folding [nucleus] → r 0783 1 fwd complex [cytoplasm] | several | - | - | -
r_0783_1_rvs_complex_formation | KLMA 20673 folding [nucleus] → r 0783 1 rvs complex [cytoplasm] | several | - | - | -
r_0783_2_fwd_complex_formation | KLMA 50012 folding [mitochondrion] → r 0783 2 fwd complex [cytoplasm] | several | - | - | -
r_0783_2_rvs_complex_formation | KLMA 50012 folding [mitochondrion] → r 0783 2 rvs complex [cytoplasm] | several | - | - | -
r_0783_3_fwd_complex_formation | KLMA 40404 folding [mitochondrion] → r 0783 3 fwd complex [cytoplasm] | several | - | - | -
r_0783_3_rvs_complex_formation | KLMA 40404 folding [mitochondrion] → r 0783 3 rvs complex [cytoplasm] | several | - | - | -
r_0785_4_fwd_complex_formation | KLMA 20158 folding [mitochondrion] → r 0785 4 fwd complex [cytoplasm] | several | - | - | -
r_0785_4_rvs_complex_formation | KLMA 20158 folding [mitochondrion] → r 0785 4 rvs complex [cytoplasm] | several | - | - | -
r_0785_5_fwd_complex_formation | KLMA 20005 folding [mitochondrion] → r 0785 5 fwd complex [cytoplasm] | several | - | - | -
r_0785_5_rvs_complex_formation | KLMA 20005 folding [mitochondrion] → r 0785 5 rvs complex [cytoplasm] | several | - | - | -
r_0785_7_fwd_complex_formation | KLMA 40624 folding [mitochondrion] → r 0785 7 fwd complex [cytoplasm] | several | - | - | -
r_0785_7_rvs_complex_formation | KLMA 40624 folding [mitochondrion] → r 0785 7 rvs complex [cytoplasm] | several | - | - | -
r_0786_1_fwd_complex_formation | KLMA 20673 folding [nucleus] → r 0786 1 fwd complex [cytoplasm] | several | - | - | -
r_0786_1_rvs_complex_formation | KLMA 20673 folding [nucleus] → r 0786 1 rvs complex [cytoplasm] | several | - | - | -
r_0786_2_fwd_complex_formation | KLMA 50012 folding [mitochondrion] → r 0786 2 fwd complex [cytoplasm] | several | - | - | -
r_0786_2_rvs_complex_formation | KLMA 50012 folding [mitochondrion] → r 0786 2 rvs complex [cytoplasm] | several | - | - | -
r_0786_3_fwd_complex_formation | KLMA 40404 folding [mitochondrion] → r 0786 3 fwd complex [cytoplasm] | several | - | - | -
r_0786_3_rvs_complex_formation | KLMA 40404 folding [mitochondrion] → r 0786 3 rvs complex [cytoplasm] | several | - | - | -
r_0787_1_fwd_complex_formation | KLMA 20673 folding [nucleus] → r 0787 1 fwd complex [cytoplasm] | several | - | - | -
r_0787_1_rvs_complex_formation | KLMA 20673 folding [nucleus] → r 0787 1 rvs complex [cytoplasm] | several | - | - | -
r_0787_2_fwd_complex_formation | KLMA 50012 folding [mitochondrion] → r 0787 2 fwd complex [cytoplasm] | several | - | - | -
r_0787_2_rvs_complex_formation | KLMA 50012 folding [mitochondrion] → r 0787 2 rvs complex [cytoplasm] | several | - | - | -
r_0787_3_fwd_complex_formation | KLMA 40404 folding [mitochondrion] → r 0787 3 fwd complex [cytoplasm] | several | - | - | -
r_0787_3_rvs_complex_formation | KLMA 40404 folding [mitochondrion] → r 0787 3 rvs complex [cytoplasm] | several | - | - | -
r_0788_1_fwd_complex_formation | KLMA 20673 folding [nucleus] → r 0788 1 fwd complex [cytoplasm] | several | - | - | -
r_0788_1_rvs_complex_formation | KLMA 20673 folding [nucleus] → r 0788 1 rvs complex [cytoplasm] | several | - | - | -
r_0788_2_fwd_complex_formation | KLMA 50012 folding [mitochondrion] → r 0788 2 fwd complex [cytoplasm] | several | - | - | -
r_0788_2_rvs_complex_formation | KLMA 50012 folding [mitochondrion] → r 0788 2 rvs complex [cytoplasm] | several | - | - | -
r_0788_3_fwd_complex_formation | KLMA 40404 folding [mitochondrion] → r 0788 3 fwd complex [cytoplasm] | several | - | - | -
r_0788_3_rvs_complex_formation | KLMA 40404 folding [mitochondrion] → r 0788 3 rvs complex [cytoplasm] | several | - | - | -
r_0789_1_fwd_complex_formation | KLMA 20673 folding [nucleus] → r 0789 1 fwd complex [cytoplasm] | several | - | - | -
r_0789_1_rvs_complex_formation | KLMA 20673 folding [nucleus] → r 0789 1 rvs complex [cytoplasm] | several | - | - | -
r_0789_2_fwd_complex_formation | KLMA 50012 folding [mitochondrion] → r 0789 2 fwd complex [cytoplasm] | several | - | - | -
r_0789_2_rvs_complex_formation | KLMA 50012 folding [mitochondrion] → r 0789 2 rvs complex [cytoplasm] | several | - | - | -
r_0789_3_fwd_complex_formation | KLMA 40404 folding [mitochondrion] → r 0789 3 fwd complex [cytoplasm] | several | - | - | -
r_0789_3_rvs_complex_formation | KLMA 40404 folding [mitochondrion] → r 0789 3 rvs complex [cytoplasm] | several | - | - | -
r_0790_1_fwd_complex_formation | KLMA 20673 folding [nucleus] → r 0790 1 fwd complex [cytoplasm] | several | - | - | -
r_0790_1_rvs_complex_formation | KLMA 20673 folding [nucleus] → r 0790 1 rvs complex [cytoplasm] | several | - | - | -
r_0790_2_fwd_complex_formation | KLMA 50012 folding [mitochondrion] → r 0790 2 fwd complex [cytoplasm] | several | - | - | -
r_0790_2_rvs_complex_formation | KLMA 50012 folding [mitochondrion] → r 0790 2 rvs complex [cytoplasm] | several | - | - | -
r_0790_3_fwd_complex_formation | KLMA 40404 folding [mitochondrion] → r 0790 3 fwd complex [cytoplasm] | several | - | - | -
r_0790_3_rvs_complex_formation | KLMA 40404 folding [mitochondrion] → r 0790 3 rvs complex [cytoplasm] | several | - | - | -
r_0791_1_fwd_complex_formation | KLMA 20673 folding [nucleus] → r 0791 1 fwd complex [cytoplasm] | several | - | - | -
r_0791_1_rvs_complex_formation | KLMA 20673 folding [nucleus] → r 0791 1 rvs complex [cytoplasm] | several | - | - | -
r_0791_2_fwd_complex_formation | KLMA 50012 folding [mitochondrion] → r 0791 2 fwd complex [cytoplasm] | several | - | - | -
r_0791_2_rvs_complex_formation | KLMA 50012 folding [mitochondrion] → r 0791 2 rvs complex [cytoplasm] | several | - | - | -
r_0791_3_fwd_complex_formation | KLMA 40404 folding [mitochondrion] → r 0791 3 fwd complex [cytoplasm] | several | - | - | -
r_0791_3_rvs_complex_formation | KLMA 40404 folding [mitochondrion] → r 0791 3 rvs complex [cytoplasm] | several | - | - | -
r_0792_1_fwd_complex_formation | KLMA 20673 folding [nucleus] → r 0792 1 fwd complex [cytoplasm] | several | - | - | -
r_0792_1_rvs_complex_formation | KLMA 20673 folding [nucleus] → r 0792 1 rvs complex [cytoplasm] | several | - | - | -
r_0792_2_fwd_complex_formation | KLMA 50012 folding [mitochondrion] → r 0792 2 fwd complex [cytoplasm] | several | - | - | -
r_0792_2_rvs_complex_formation | KLMA 50012 folding [mitochondrion] → r 0792 2 rvs complex [cytoplasm] | several | - | - | -
r_0792_3_fwd_complex_formation | KLMA 40404 folding [mitochondrion] → r 0792 3 fwd complex [cytoplasm] | several | - | - | -
r_0792_3_rvs_complex_formation | KLMA 40404 folding [mitochondrion] → r 0792 3 rvs complex [cytoplasm] | several | - | - | -
r_0793_1_fwd_complex_formation | KLMA 20673 folding [nucleus] → r 0793 1 fwd complex [cytoplasm] | several | - | - | -
r_0793_1_rvs_complex_formation | KLMA 20673 folding [nucleus] → r 0793 1 rvs complex [cytoplasm] | several | - | - | -
r_0793_2_fwd_complex_formation | KLMA 50012 folding [mitochondrion] → r 0793 2 fwd complex [cytoplasm] | several | - | - | -
r_0793_2_rvs_complex_formation | KLMA 50012 folding [mitochondrion] → r 0793 2 rvs complex [cytoplasm] | several | - | - | -
r_0793_3_fwd_complex_formation | KLMA 40404 folding [mitochondrion] → r 0793 3 fwd complex [cytoplasm] | several | - | - | -
r_0793_3_rvs_complex_formation | KLMA 40404 folding [mitochondrion] → r 0793 3 rvs complex [cytoplasm] | several | - | - | -
r_0794_1_fwd_complex_formation | KLMA 20673 folding [nucleus] → r 0794 1 fwd complex [cytoplasm] | several | - | - | -
r_0794_1_rvs_complex_formation | KLMA 20673 folding [nucleus] → r 0794 1 rvs complex [cytoplasm] | several | - | - | -
r_0794_2_fwd_complex_formation | KLMA 50012 folding [mitochondrion] → r 0794 2 fwd complex [cytoplasm] | several | - | - | -
r_0794_2_rvs_complex_formation | KLMA 50012 folding [mitochondrion] → r 0794 2 rvs complex [cytoplasm] | several | - | - | -
r_0794_3_fwd_complex_formation | KLMA 40404 folding [mitochondrion] → r 0794 3 fwd complex [cytoplasm] | several | - | - | -
r_0794_3_rvs_complex_formation | KLMA 40404 folding [mitochondrion] → r 0794 3 rvs complex [cytoplasm] | several | - | - | -
r_0795_1_fwd_complex_formation | KLMA 20673 folding [nucleus] → r 0795 1 fwd complex [cytoplasm] | several | - | - | -
r_0795_1_rvs_complex_formation | KLMA 20673 folding [nucleus] → r 0795 1 rvs complex [cytoplasm] | several | - | - | -
r_0795_2_fwd_complex_formation | KLMA 50012 folding [mitochondrion] → r 0795 2 fwd complex [cytoplasm] | several | - | - | -
r_0795_2_rvs_complex_formation | KLMA 50012 folding [mitochondrion] → r 0795 2 rvs complex [cytoplasm] | several | - | - | -
r_0795_3_fwd_complex_formation | KLMA 40404 folding [mitochondrion] → r 0795 3 fwd complex [cytoplasm] | several | - | - | -
r_0795_3_rvs_complex_formation | KLMA 40404 folding [mitochondrion] → r 0795 3 rvs complex [cytoplasm] | several | - | - | -
r_0796_1_fwd_complex_formation | KLMA 20673 folding [nucleus] → r 0796 1 fwd complex [cytoplasm] | several | - | - | -
r_0796_1_rvs_complex_formation | KLMA 20673 folding [nucleus] → r 0796 1 rvs complex [cytoplasm] | several | - | - | -
r_0796_2_fwd_complex_formation | KLMA 50012 folding [mitochondrion] → r 0796 2 fwd complex [cytoplasm] | several | - | - | -
r_0796_2_rvs_complex_formation | KLMA 50012 folding [mitochondrion] → r 0796 2 rvs complex [cytoplasm] | several | - | - | -
r_0796_3_fwd_complex_formation | KLMA 40404 folding [mitochondrion] → r 0796 3 fwd complex [cytoplasm] | several | - | - | -
r_0796_3_rvs_complex_formation | KLMA 40404 folding [mitochondrion] → r 0796 3 rvs complex [cytoplasm] | several | - | - | -
r_0797_1_fwd_complex_formation | KLMA 20673 folding [nucleus] → r 0797 1 fwd complex [cytoplasm] | several | - | - | -
r_0797_1_rvs_complex_formation | KLMA 20673 folding [nucleus] → r 0797 1 rvs complex [cytoplasm] | several | - | - | -
r_0797_2_fwd_complex_formation | KLMA 50012 folding [mitochondrion] → r 0797 2 fwd complex [cytoplasm] | several | - | - | -
r_0797_2_rvs_complex_formation | KLMA 50012 folding [mitochondrion] → r 0797 2 rvs complex [cytoplasm] | several | - | - | -
r_0797_3_fwd_complex_formation | KLMA 40404 folding [mitochondrion] → r 0797 3 fwd complex [cytoplasm] | several | - | - | -
r_0797_3_rvs_complex_formation | KLMA 40404 folding [mitochondrion] → r 0797 3 rvs complex [cytoplasm] | several | - | - | -
r_0800_2_fwd_complex_formation | KLMA 40083 folding [peroxisome] → r 0800 2 fwd complex [cytoplasm] | several | - | - | -
r_0800_2_rvs_complex_formation | KLMA 40083 folding [peroxisome] → r 0800 2 rvs complex [cytoplasm] | several | - | - | -
r_0801_1_fwd_complex_formation | KLMA 20673 folding [nucleus] → r 0801 1 fwd complex [cytoplasm] | several | - | - | -
r_0801_1_rvs_complex_formation | KLMA 20673 folding [nucleus] → r 0801 1 rvs complex [cytoplasm] | several | - | - | -
r_0801_2_fwd_complex_formation | KLMA 50012 folding [mitochondrion] → r 0801 2 fwd complex [cytoplasm] | several | - | - | -
r_0801_2_rvs_complex_formation | KLMA 50012 folding [mitochondrion] → r 0801 2 rvs complex [cytoplasm] | several | - | - | -
r_0801_3_fwd_complex_formation | KLMA 40404 folding [mitochondrion] → r 0801 3 fwd complex [cytoplasm] | several | - | - | -
r_0801_3_rvs_complex_formation | KLMA 40404 folding [mitochondrion] → r 0801 3 rvs complex [cytoplasm] | several | - | - | -
r_0802_1_fwd_complex_formation | KLMA 20673 folding [nucleus] → r 0802 1 fwd complex [cytoplasm] | several | - | - | -
r_0802_1_rvs_complex_formation | KLMA 20673 folding [nucleus] → r 0802 1 rvs complex [cytoplasm] | several | - | - | -
r_0802_2_fwd_complex_formation | KLMA 50012 folding [mitochondrion] → r 0802 2 fwd complex [cytoplasm] | several | - | - | -
r_0802_2_rvs_complex_formation | KLMA 50012 folding [mitochondrion] → r 0802 2 rvs complex [cytoplasm] | several | - | - | -
r_0802_3_fwd_complex_formation | KLMA 40404 folding [mitochondrion] → r 0802 3 fwd complex [cytoplasm] | several | - | - | -
r_0802_3_rvs_complex_formation | KLMA 40404 folding [mitochondrion] → r 0802 3 rvs complex [cytoplasm] | several | - | - | -
r_0803_1_fwd_complex_formation | KLMA 20673 folding [nucleus] → r 0803 1 fwd complex [cytoplasm] | several | - | - | -
r_0803_1_rvs_complex_formation | KLMA 20673 folding [nucleus] → r 0803 1 rvs complex [cytoplasm] | several | - | - | -
r_0803_2_fwd_complex_formation | KLMA 50012 folding [mitochondrion] → r 0803 2 fwd complex [cytoplasm] | several | - | - | -
r_0803_2_rvs_complex_formation | KLMA 50012 folding [mitochondrion] → r 0803 2 rvs complex [cytoplasm] | several | - | - | -
r_0803_3_fwd_complex_formation | KLMA 40404 folding [mitochondrion] → r 0803 3 fwd complex [cytoplasm] | several | - | - | -
r_0803_3_rvs_complex_formation | KLMA 40404 folding [mitochondrion] → r 0803 3 rvs complex [cytoplasm] | several | - | - | -
r_0804_1_fwd_complex_formation | KLMA 20673 folding [nucleus] → r 0804 1 fwd complex [cytoplasm] | several | - | - | -
r_0804_1_rvs_complex_formation | KLMA 20673 folding [nucleus] → r 0804 1 rvs complex [cytoplasm] | several | - | - | -
r_0804_2_fwd_complex_formation | KLMA 50012 folding [mitochondrion] → r 0804 2 fwd complex [cytoplasm] | several | - | - | -
r_0804_2_rvs_complex_formation | KLMA 50012 folding [mitochondrion] → r 0804 2 rvs complex [cytoplasm] | several | - | - | -
r_0804_3_fwd_complex_formation | KLMA 40404 folding [mitochondrion] → r 0804 3 fwd complex [cytoplasm] | several | - | - | -
r_0804_3_rvs_complex_formation | KLMA 40404 folding [mitochondrion] → r 0804 3 rvs complex [cytoplasm] | several | - | - | -
r_0811_1_complex_formation | KLMA 10692 folding [mitochondrion] → r 0811 1 complex [cytoplasm] | several | - | - | -
r_0812_complex_formation | KLMA_10298_folding [endoplasmic reticulum] → r 0812 complex [cytoplasm] | several | - | - | -
r_0813_complex_formation | KLMA_10298_folding [endoplasmic reticulum] → r 0813 complex [cytoplasm] | several | - | - | -
r_0823_2_fwd_complex_formation | KLMA 40083 folding [peroxisome] → r 0823 2 fwd complex [cytoplasm] | several | - | - | -
r_0823_2_rvs_complex_formation | KLMA 40083 folding [peroxisome] → r 0823 2 rvs complex [cytoplasm] | several | - | - | -
r_0834_4_complex_formation | KLMA 20158 folding [mitochondrion] → r 0834 4 complex [cytoplasm] | several | - | - | -
r_0835_4_complex_formation | KLMA 20158 folding [mitochondrion] → r 0835 4 complex [cytoplasm] | several | - | - | -
r_0838_1_complex_formation | KLMA 20673 folding [nucleus] → r 0838 1 complex [cytoplasm] | several | - | - | -
r_0838_2_complex_formation | KLMA 50012 folding [mitochondrion] → r 0838 2 complex [cytoplasm] | several | - | - | -
r_0838_3_complex_formation | KLMA 40404 folding [mitochondrion] → r 0838 3 complex [cytoplasm] | several | - | - | -
r_0842_fwd_complex_formation | KLMA 70426 folding [peroxisome] → r 0842 fwd complex [cytoplasm] | several | - | - | -
r_0842_rvs_complex_formation | KLMA 70426 folding [peroxisome] → r 0842 rvs complex [cytoplasm] | several | - | - | -
r_0843_fwd_complex_formation | KLMA 40110 folding [mitochondrion] → r 0843 fwd complex [cytoplasm] | several | - | - | -
r_0843_rvs_complex_formation | KLMA 40110 folding [mitochondrion] → r 0843 rvs complex [cytoplasm] | several | - | - | -
r_0847_complex_formation | KLMA_60263_folding [endoplasmic reticulum] → r 0847 complex [cytoplasm] | several | - | - | -
r_0850_2_complex_formation | KLMA 30196 folding [mitochondrion] → r 0850 2 complex [cytoplasm] | several | - | - | -
r_0851_complex_formation | KLMA 30325 folding [peroxisome] → r 0851 complex [cytoplasm] | several | - | - | -
r_0855_1_complex_formation | KLMA 10437 folding [peroxisome] → r 0855 1 complex [cytoplasm] | several | - | - | -
r_0855_2_complex_formation | KLMA 20774 folding [peroxisome] → r 0855 2 complex [cytoplasm] | several | - | - | -
r_0855_3_complex_formation | KLMA 30640 folding [peroxisome] → r 0855 3 complex [cytoplasm] | several | - | - | -
r_0856_1_complex_formation | KLMA 10437 folding [peroxisome] → r 0856 1 complex [cytoplasm] | several | - | - | -
r_0856_2_complex_formation | KLMA 20774 folding [peroxisome] → r 0856 2 complex [cytoplasm] | several | - | - | -
r_0856_3_complex_formation | KLMA 30640 folding [peroxisome] → r 0856 3 complex [cytoplasm] | several | - | - | -
r_0861_1_complex_formation | KLMA 40470 folding [mitochondrion] → r 0861 1 complex [cytoplasm] | several | - | - | -
r_0862_1_complex_formation | KLMA 40470 folding [mitochondrion] → r 0862 1 complex [cytoplasm] | several | - | - | -
r_0863_complex_formation | KLMA_10231_folding [endoplasmic reticulum] → r 0863 complex [cytoplasm] | several | - | - | -
r_0868_complex_formation | KLMA_70223_folding [endoplasmic reticulum] → r 0868 complex [cytoplasm] | several | - | - | -
r_0869_complex_formation | KLMA_70223_folding [endoplasmic reticulum] → r 0869 complex [cytoplasm] | several | - | - | -
r_0870_complex_formation | KLMA_40471_folding [endoplasmic reticulum] → r 0870 complex [cytoplasm] | several | - | - | -
r_0871_complex_formation | KLMA_60419_folding [endoplasmic reticulum] → r 0871 complex [cytoplasm] | several | - | - | -
r_0872_complex_formation | KLMA_60419_folding [endoplasmic reticulum] → r 0872 complex [cytoplasm] | several | - | - | -
r_0875_fwd_complex_formation | KLMA_80292_folding [endoplasmic reticulum] → r 0875 fwd complex [cytoplasm] | several | - | - | -
r_0875_rvs_complex_formation | KLMA_80292_folding [endoplasmic reticulum] → r 0875 rvs complex [cytoplasm] | several | - | - | -
r_0880_fwd_complex_formation | KLMA_20272_folding [endoplasmic reticulum] → r 0880 fwd complex [cytoplasm] | several | - | - | -
r_0880_rvs_complex_formation | KLMA_20272_folding [endoplasmic reticulum] → r 0880 rvs complex [cytoplasm] | several | - | - | -
r_0881_fwd_complex_formation | KLMA_20272_folding [endoplasmic reticulum] → r 0881 fwd complex [cytoplasm] | several | - | - | -
r_0881_rvs_complex_formation | KLMA_20272_folding [endoplasmic reticulum] → r 0881 rvs complex [cytoplasm] | several | - | - | -
r_0882_fwd_complex_formation | KLMA_40509_folding [endoplasmic reticulum] → r 0882 fwd complex [cytoplasm] | several | - | - | -
r_0882_rvs_complex_formation | KLMA_40509_folding [endoplasmic reticulum] → r 0882 rvs complex [cytoplasm] | several | - | - | -
r_0898_1_fwd_complex_formation | KLMA 30031 folding[Golgi] [Golgi] → r 0898 1 fwd complex [cytoplasm] | several | - | - | -
r_0898_1_rvs_complex_formation | KLMA 30031 folding[Golgi] [Golgi] → r 0898 1 rvs complex [cytoplasm] | several | - | - | -
r_0898_2_fwd_complex_formation | KLMA 40267 folding[Golgi] [Golgi] → r 0898 2 fwd complex [cytoplasm] | several | - | - | -
r_0898_2_rvs_complex_formation | KLMA 40267 folding[Golgi] [Golgi] → r 0898 2 rvs complex [cytoplasm] | several | - | - | -
r_0899_fwd_complex_formation | KLMA_40509_folding [endoplasmic reticulum] → r 0899 fwd complex [cytoplasm] | several | - | - | -
r_0899_rvs_complex_formation | KLMA_40509_folding [endoplasmic reticulum] → r 0899 rvs complex [cytoplasm] | several | - | - | -
r_0900_1_fwd_complex_formation | KLMA_80063_folding [endoplasmic reticulum] → r 0900 1 fwd complex [cytoplasm] | several | - | - | -
r_0900_1_rvs_complex_formation | KLMA_80063_folding [endoplasmic reticulum] → r 0900 1 rvs complex [cytoplasm] | several | - | - | -
r_0900_2_fwd_complex_formation | KLMA_80064_folding [endoplasmic reticulum] → r 0900 2 fwd complex [cytoplasm] | several | - | - | -
r_0900_2_rvs_complex_formation | KLMA_80064_folding [endoplasmic reticulum] → r 0900 2 rvs complex [cytoplasm] | several | - | - | -
r_0901_1_fwd_complex_formation | KLMA_80063_folding [endoplasmic reticulum] → r 0901 1 fwd complex [cytoplasm] | several | - | - | -
r_0901_1_rvs_complex_formation | KLMA_80063_folding [endoplasmic reticulum] → r 0901 1 rvs complex [cytoplasm] | several | - | - | -
r_0901_2_fwd_complex_formation | KLMA_80064_folding [endoplasmic reticulum] → r 0901 2 fwd complex [cytoplasm] | several | - | - | -
r_0901_2_rvs_complex_formation | KLMA_80064_folding [endoplasmic reticulum] → r 0901 2 rvs complex [cytoplasm] | several | - | - | -
r_0902_1_fwd_complex_formation | KLMA 70427 folding[Golgi] [Golgi] → r 0902 1 fwd complex [cytoplasm] | several | - | - | -
r_0902_1_rvs_complex_formation | KLMA 70427 folding[Golgi] [Golgi] → r 0902 1 rvs complex [cytoplasm] | several | - | - | -
r_0902_2_fwd_complex_formation | KLMA 80225 folding[Golgi] [Golgi] → r 0902 2 fwd complex [cytoplasm] | several | - | - | -
r_0902_2_rvs_complex_formation | KLMA 80225 folding[Golgi] [Golgi] → r 0902 2 rvs complex [cytoplasm] | several | - | - | -
r_0902_3_fwd_complex_formation | KLMA 30349 folding[Golgi] [Golgi] → r 0902 3 fwd complex [cytoplasm] | several | - | - | -
r_0902_3_rvs_complex_formation | KLMA 30349 folding[Golgi] [Golgi] → r 0902 3 rvs complex [cytoplasm] | several | - | - | -
r_0903_1_fwd_complex_formation | KLMA 70427 folding[Golgi] [Golgi] → r 0903 1 fwd complex [cytoplasm] | several | - | - | -
r_0903_1_rvs_complex_formation | KLMA 70427 folding[Golgi] [Golgi] → r 0903 1 rvs complex [cytoplasm] | several | - | - | -
r_0903_2_fwd_complex_formation | KLMA 80225 folding[Golgi] [Golgi] → r 0903 2 fwd complex [cytoplasm] | several | - | - | -
r_0903_2_rvs_complex_formation | KLMA 80225 folding[Golgi] [Golgi] → r 0903 2 rvs complex [cytoplasm] | several | - | - | -
r_0903_3_fwd_complex_formation | KLMA 30349 folding[Golgi] [Golgi] → r 0903 3 fwd complex [cytoplasm] | several | - | - | -
r_0903_3_rvs_complex_formation | KLMA 30349 folding[Golgi] [Golgi] → r 0903 3 rvs complex [cytoplasm] | several | - | - | -
r_0904_fwd_complex_formation | KLMA_80062_folding [endoplasmic reticulum] → r 0904 fwd complex [cytoplasm] | several | - | - | -
r_0904_rvs_complex_formation | KLMA_80062_folding [endoplasmic reticulum] → r 0904 rvs complex [cytoplasm] | several | - | - | -
r_0905_fwd_complex_formation | KLMA_80062_folding [endoplasmic reticulum] → r 0905 fwd complex [cytoplasm] | several | - | - | -
r_0905_rvs_complex_formation | KLMA_80062_folding [endoplasmic reticulum] → r 0905 rvs complex [cytoplasm] | several | - | - | -
r_0906_1_fwd_complex_formation | KLMA 10739 folding[Golgi] [Golgi] → r 0906 1 fwd complex [cytoplasm] | several | - | - | -
r_0906_1_rvs_complex_formation | KLMA 10739 folding[Golgi] [Golgi] → r 0906 1 rvs complex [cytoplasm] | several | - | - | -
r_0906_2_fwd_complex_formation | KLMA 10350 folding[Golgi] [Golgi] → r 0906 2 fwd complex [cytoplasm] | several | - | - | -
r_0906_2_rvs_complex_formation | KLMA 10350 folding[Golgi] [Golgi] → r 0906 2 rvs complex [cytoplasm] | several | - | - | -
r_0907_1_fwd_complex_formation | KLMA 10739 folding[Golgi] [Golgi] → r 0907 1 fwd complex [cytoplasm] | several | - | - | -
r_0907_1_rvs_complex_formation | KLMA 10739 folding[Golgi] [Golgi] → r 0907 1 rvs complex [cytoplasm] | several | - | - | -
r_0907_2_fwd_complex_formation | KLMA 10350 folding[Golgi] [Golgi] → r 0907 2 fwd complex [cytoplasm] | several | - | - | -
r_0907_2_rvs_complex_formation | KLMA 10350 folding[Golgi] [Golgi] → r 0907 2 rvs complex [cytoplasm] | several | - | - | -
r_0908_5_fwd_complex_formation | KLMA_30539_folding [endoplasmic reticulum] → r 0908 5 fwd complex [cytoplasm] | several | - | - | -
r_0908_5_rvs_complex_formation | KLMA_30539_folding [endoplasmic reticulum] → r 0908 5 rvs complex [cytoplasm] | several | - | - | -
r_0909_fwd_complex_formation | KLMA_60067_folding [endoplasmic reticulum] → r 0909 fwd complex [cytoplasm] | several | - | - | -
r_0909_rvs_complex_formation | KLMA_60067_folding [endoplasmic reticulum] → r 0909 rvs complex [cytoplasm] | several | - | - | -
r_0912_complex_formation | KLMA_80045_folding [endoplasmic reticulum] → r 0912 complex [cytoplasm] | several | - | - | -
r_0924_2_fwd_complex_formation | KLMA_30461_folding [endoplasmic reticulum] → r 0924 2 fwd complex [cytoplasm] | several | - | - | -